Cardiolipin Biosynthesis CL(18:1(9Z)/18:3(9Z,12Z,15Z)/22:1(13Z)/22:1(13Z)) (SMP0081701, PW082717)

Organism: Arabidopsis thaliana
Category: Metabolic

Description:
Cardiolipin (CL) is an important component of the inner mitochondrial membrane, and it is essential for the optimal function of numerous enzymes that are involved in mitochondrial energy metabolism (Wikipedia). Cardiolipin biosynthesis occurs mainly in the mitochondria. All membrane-localized enzymes are coloured dark green in the image. First, dihydroxyacetone phosphate (or glycerone phosphate) from glycolysis is used by the chloroplastic enzyme glycerol-3-phosphate dehydrogenase [NAD(+)] to synthesize sn-glycerol 3-phosphate. Second, the mitochondrial enzyme glycerol-3-phosphate acyltransferase esterifies an acyl-group to the sn-1 position of sn-glycerol 3-phosphate to form 1-acyl-sn-glycerol 3-phosphate (lysophosphatidic acid or LPA). Third, the enzyme 1-acyl-sn-glycerol-3-phosphate acyltransferase converts LPA into phosphatidic acid (PA or 1,2-diacyl-sn-glycerol 3-phosphate) by esterifying an acyl-group to the sn-2 position of the glycerol backbone. PA is then transferred to the inner mitochondrial membrane to continue cardiolipin synthesis. Fourth, magnesium-dependent phosphatidate cytidylyltransferase catalyzes the conversion of PA into CDP-diacylglycerol. Fifth, CDP-diacylglycerol--glycerol-3-phosphate 3-phosphatidyltransferase synthesizes phosphatidylglycerophosphate (PGP). Sixth, phosphatidylglycerophosphatase and protein-tyrosine phosphatase dephosphorylates PGP to form phosphatidylglycerol (PG). Last, cardiolipin synthase catalyzes the synthesis of cardiolipin by transferring a phosphatidyl group from a second CDP-diacylglycerol to PG. It requires a divalent metal cation cofactor.

Proteins:
Cardiolipin synthase (CMP-forming), mitochondrial (CLS, Q93YW7); Phosphatidate cytidylyltransferase 1 (CDS1, O04928); 1-acyl-sn-glycerol-3-phosphate acyltransferase 3 (LPAT3, Q9SYC8); Putative dual specificity protein phosphatase DSP8 (AT2G35680, Q9ZQP1); glycerol-3-phosphate acyltransferase 1 (GPAT1, Q9SHJ5); CDP-diacylglycerol--glycerol-3-phosphate 3-phosphatidyltransferase 1, chloroplastic (PGP1, O80952); Glycerol-3-phosphate dehydrogenase [NAD(+)] 1, chloroplastic (DHAPRD, Q9SCX9)

Metabolites:
CDP-DG(18:1(9Z)/18:3(9Z,12Z,15Z)); CDP-DG(22:1(13Z)/22:1(13Z)); CL(18:1(9Z)/18:3(9Z,12Z,15Z)/22:1(13Z)/22:1(13Z)); Coenzyme A; Cytidine monophosphate; Cytidine triphosphate; Dihydroxyacetone phosphate; Glycerol 3-phosphate; Hydrogen Ion; LPA(18:1(9Z)/0:0); NAD; NADH; Oleoyl-CoA; PA(18:1(9Z)/18:3(9Z,12Z,15Z)); PG(18:1(9Z)/18:3(9Z,12Z,15Z)); PGP(18:1(9Z)/18:3(9Z,12Z,15Z)); Phosphate; Pyrophosphate; Water; alpha-Linolenoyl-CoA

Reactions:
1. NADH + Dihydroxyacetone phosphate + Hydrogen Ion => NAD + Glycerol 3-phosphate; catalyst: Glycerol-3-phosphate dehydrogenase [NAD(+)], chloroplastic (DHAPRD)
2. Oleoyl-CoA + Glycerol 3-phosphate => Coenzyme A + LPA(18:1(9Z)/0:0); catalyst: glycerol-3-phosphate acyltransferase 1 (GPAT1)
3. LPA(18:1(9Z)/0:0) + alpha-Linolenoyl-CoA => Coenzyme A + PA(18:1(9Z)/18:3(9Z,12Z,15Z)); catalyst: 1-acyl-sn-glycerol-3-phosphate acyltransferase 3 (LPAT3)
4. Transport: PA(18:1(9Z)/18:3(9Z,12Z,15Z)) [Mitochondrial Outer Membrane] => PA(18:1(9Z)/18:3(9Z,12Z,15Z)) [Mitochondrial Inner Membrane]
5. Cytidine triphosphate + PA(18:1(9Z)/18:3(9Z,12Z,15Z)) => CDP-DG(18:1(9Z)/18:3(9Z,12Z,15Z)) + Pyrophosphate; catalyst: Phosphatidate cytidylyltransferase 1 (CDS1); EC 2.7.7.41
6. CDP-DG(18:1(9Z)/18:3(9Z,12Z,15Z)) + Glycerol 3-phosphate => Cytidine monophosphate + PGP(18:1(9Z)/18:3(9Z,12Z,15Z)); catalyst: CDP-diacylglycerol--glycerol-3-phosphate 3-phosphatidyltransferase 1, chloroplastic (PGP1); EC 2.7.8.5
7. Water + PGP(18:1(9Z)/18:3(9Z,12Z,15Z)) => PG(18:1(9Z)/18:3(9Z,12Z,15Z)) + Phosphate; catalyst: Putative dual specificity protein phosphatase DSP8 (AT2G35680)
8. PG(18:1(9Z)/18:3(9Z,12Z,15Z)) + CDP-DG(22:1(13Z)/22:1(13Z)) => Cytidine monophosphate + CL(18:1(9Z)/18:3(9Z,12Z,15Z)/22:1(13Z)/22:1(13Z)); catalyst: Cardiolipin synthase (CMP-forming), mitochondrial (CLS)

Linked pathways:
Glycolysis via Dihydroxyacetone phosphate